Lactobacillus gasseri CECT 5714 (Tjmoutinho/Lactobacillus): Pyruvate metabolism
Organism: Lactobacillus gasseri CECT 5714
6 reactions and 8 genes.
The model file names no subsystems; reactions are grouped by the subsystem or pathway that their identifiers have in BiGG, VMH, KEGG or MetaCyc, so a group may be only a fragment of its pathway.

1. (R)-Lactate:ferricytochrome-c 2-oxidoreductase (rxn00146_c), EC 1.1.2.4
   2 Cytochrome c3+ + D-Lactate <-> Pyruvate + 2 H+ + 2 Cytochrome c2+  (cytosol)
   Genes: 1185324_._3_._peg_._1090

2. Pyruvate:oxygen 2-oxidoreductase (phosphorylating) (rxn00152_c), EC 1.2.3.3
   O2 + Phosphate + Pyruvate + H+ -> CO2 + H2O2 + Acetylphosphate  (cytosol)
   Genes: 1185324_._3_._peg_._1140

3. (R)-Lactate:NAD+ oxidoreductase (rxn00500_c), EC 1.1.1.28
   NAD + D-Lactate <-> NADH + Pyruvate + H+  (cytosol)
   Genes: 1185324_._3_._peg_._1090 or 1185324_._3_._peg_._1090

4. (S)-Lactate:ferricytochrome-c 2-oxidoreductase (rxn00145_c), EC 1.1.2.3
   2 Cytochrome c3+ + L-Lactate <-> Pyruvate + 2 H+ + 2 Cytochrome c2+  (cytosol)
   Genes: 1185324_._3_._peg_._1075 or 1185324_._3_._peg_._1174 or 1185324_._3_._peg_._338 or 1185324_._3_._peg_._793

5. phosphate:oxaloacetate carboxy-lyase (adding phosphate;phosphoenolpyruvate-forming) (rxn00251_c), EC 4.1.1.31
   Phosphate + Oxaloacetate + H+ <-> H2O + CO2 + Phosphoenolpyruvate  (cytosol)
   Genes: 1185324_._3_._peg_._36

6. oxaloacetate carboxy-lyase (pyruvate-forming) (rxn00162_c), EC 1.1.1.38, 1.1.1.40, 4.1.1.112
   Oxaloacetate + H+ -> CO2 + Pyruvate  (cytosol)
   Genes: 1185324_._3_._peg_._89

Genes: 1185324_._3_._peg_._1140, 1185324_._3_._peg_._1090, 1185324_._3_._peg_._36, 1185324_._3_._peg_._89, 1185324_._3_._peg_._1075, 1185324_._3_._peg_._1174, 1185324_._3_._peg_._338, 1185324_._3_._peg_._793